One subsystem of AGORA2 Streptococcus mutans NFSM1, a genome-scale metabolic model of Streptococcus mutans NFSM1, version 2.01: 27 reactions and 27 genes.

1. 4-amino-4-deoxychorismate synthase, EC 2.6.1.85
   chorismate + L-glutamine => 4-amino-4-deoxychorismate + L-glutamate  (cytosol)
   Genes: SMU68_RS05095 or SMU68_RS05095 or WP_002285253.1

2. 4-aminobenzoate synthase, EC 4.1.3.38
   4-amino-4-deoxychorismate => 4-Aminobenzoate + H+ + Pyruvate  (cytosol)
   Genes: WP_002285037.1

3. dihydropteroate synthase, EC 2.5.1.15
   2-Amino-4-hydroxy-6-hydroxymethyl-7,8-dihydropteridine + 4-Aminobenzoate => Dihydropteroate + H2O  (cytosol)
   Genes: (SMU68_RS05730 or WP_002268764.1) or WP_002285247.1

4. dihydrofolate synthase, EC 6.3.2.12
   ATP + Dihydropteroate + L-glutamate => ADP + 7,8-Dihydrofolate + H+ + phosphate  (cytosol)
   Genes: (SMU68_RS07920 or SMU68_RS05720) and (SMU68_RS05720 or SMU68_RS07920)

5. dihydrofolate reductase, EC 1.5.1.3
   7,8-Dihydrofolate + NADP+ <=> Folate + NADPH  (cytosol)
   Genes: SMU68_RS05635 or I6L88_RS04590 [WP_002262814.1]

6. Dihydrofolate Reductase, EC 1.5.1.3
   7,8-Dihydrofolate + H+ + NADPH <=> NADP+ + 5,6,7,8-Tetrahydrofolate  (cytosol)
   Genes: I6L88_RS04590 [WP_002262814.1] or SMU68_RS05635

7. 5-Formyltetrahydrofolate:L-glutamate N-formiminotransferase
   5-formyltetrahydrofolate(2-) + L-glutamate <=> H+ + N-Formyl-L-glutamate + 5,6,7,8-Tetrahydrofolate  (cytosol)
   Genes: SMU68_RS05340 or WP_002285295.1

8. TetrahydrofolateL-glutamate gamma-ligase (ADP-forming), EC 6.3.2.17
   ATP + L-glutamate + 5,6,7,8-Tetrahydrofolate => ADP + H+ + phosphate + Tetrahydrofolyl-[Glu](2)  (cytosol)
   Genes: (SMU68_RS07920 or SMU68_RS05720) and (SMU68_RS07920 or SMU68_RS05720)

9. Formate-Tetrahydrofolate Ligase, EC 6.3.2.17
   ATP + Formate + 5,6,7,8-Tetrahydrofolate => 10-Formyltetrahydrofolate + ADP + phosphate  (cytosol)
   Genes: WP_002269257.1 or SMU68_RS01575

10. Folylpolyglutamate Synthetase (10Fthf), EC 6.3.2.17
   10-Formyltetrahydrofolate + ATP + 4 L-glutamate => 10-formyltetrahydrofolate-[Glu](5) + ADP + 3 H2O + H+ + phosphate  (cytosol)
   Genes: (SMU68_RS07920 or SMU68_RS05720) and (SMU68_RS05720 or SMU68_RS07920)

11. Methenyltetrahydrofolate Cyclohydrolase, EC 3.5.4.9
   H2O + 5,10-Methenyltetrahydrofolate <=> 10-Formyltetrahydrofolate + H+  (cytosol)
   Genes: (SMU68_RS01575 or WP_002269257.1) or (SMU68_RS03175 and SMU68_RS03175)

12. Glutamate formiminotransferase (EC 2.1.2.5) @ Glutamate formyltransferase
   5-Formiminotetrahydrofolate + L-glutamate <=> N-Formimidoyl-L-glutamate + H+ + 5,6,7,8-Tetrahydrofolate  (cytosol)
   Genes: WP_002285295.1 or SMU68_RS05340

13. Glycine Cleavage System, EC 2.1.2.10
   Glycine + NAD+ + 5,6,7,8-Tetrahydrofolate => CO2 + 5,10-Methylenetetrahydrofolate + NADH + Ammonium  (cytosol)
   Genes: WP_002285578.1 or SMU68_RS01875

14. methylenetetrahydrofolate reductase NADPH2, EC 1.5.1.20
   5-Methyltetrahydrofolate + NADP+ <=> 2 H+ + 5,10-Methylenetetrahydrofolate + NADPH  (cytosol)
   Genes: SMU68_RS08085

15. Methylenetetrahydrofolate Dehydrogenase (NADP), EC 1.5.1.5
   5,10-Methylenetetrahydrofolate + NADP+ <=> 5,10-Methenyltetrahydrofolate + NADPH  (cytosol)
   Genes: SMU68_RS03175 and SMU68_RS03175

16. aminomethyltransferase
   5-formyltetrahydrofolate(2-) + H+ <=> H2O + 5,10-Methenyltetrahydrofolate  (cytosol)
   Genes: SMU68_RS01875 or WP_002285578.1

17. rxn03005
   N2-Formyl-N1-(5-phospho-D-ribosyl)glycinamide + 2 H+ + 5,6,7,8-Tetrahydrofolate <=> N1-(5-Phospho-D-ribosyl)glycinamide + H2O + 5,10-Methenyltetrahydrofolate  (cytosol)
   Genes: SMU68_RS01875 or WP_002285578.1

18. dihydropteroate synthase, EC 2.5.1.15
   2-Amino-4-hydroxy-6-hydroxymethyl-7,8-dihydropteridine diphosphate + 4-Aminobenzoate => Dihydropteroate + Diphosphate  (cytosol)
   Genes: (WP_002268764.1 or SMU68_RS05730) or WP_002285247.1

19. alkaline phosphatase (Dihydroneopterin), EC 3.1.3.1
   7,8-dihydroneopterin 3-triphosphate(4-) + 3 H2O => Dihydroneopterin + 2 H+ + 3 phosphate  (cytosol)
   Genes: WP_002261929.1

20. dihydroneopterin aldolase, EC 4.1.2.25
   Dihydroneopterin => 2-Amino-4-hydroxy-6-hydroxymethyl-7,8-dihydropteridine + glycolaldehyde  (cytosol)
   Genes: folB [WP_002262834.1] or SMU68_RS05735

21. 2-amino-4-hydroxy-6-hydroxymethyldihydropteridine diphosphokinase, EC 2.7.6.3
   2-Amino-4-hydroxy-6-hydroxymethyl-7,8-dihydropteridine + ATP => 2-Amino-4-hydroxy-6-hydroxymethyl-7,8-dihydropteridine diphosphate + AMP + H+  (cytosol)
   Genes: SMU68_RS05740

22. Meso-diaminopimelate D-dehydrogenase, EC 1.4.1.16
   meso-2,6-Diaminoheptanedioate + H2O + NADP+ <=> H+ + L-2-Amino-6-oxopimelate + NADPH + Ammonium  (cytosol)
   Genes: WP_002285568.1

23. 5-Formethyltetrahydrofolate Cyclo-Ligase, EC 6.3.3.2
   5-formyltetrahydrofolate(2-) + ATP => ADP + 5,10-Methenyltetrahydrofolate + phosphate  (cytosol)
   Genes: (SMU68_RS02075 or I6L88_RS07430 [WP_002277594.1]) or I6L88_RS03365 [WP_002269127.1]

24. GTP 7, 8-8, 9-Dihydrolase, EC 3.5.4.16
   GTP + H2O => Formamidopyrimidine nucleoside triphosphate  (cytosol)
   Genes: SMU68_RS05725

25. Formamidopyrimidine Nucleoside Triphosphate 7, 8-8, 9-Dihydrolase, EC 3.5.4.16
   Formamidopyrimidine nucleoside triphosphate + H2O => 2,5-Diaminopyrimidine nucleoside triphosphate + Formate + H+  (cytosol)
   Genes: SMU68_RS05725

26. GTP 7, 8-8, 9-Dihydrolase, EC 3.5.4.16
   2,5-Diaminopyrimidine nucleoside triphosphate => 2,5-Diamino-6-(5-triphosphoryl-3,4-trihydroxy-2-oxopentyl)- amino-4-oxopyrimidine  (cytosol)
   Genes: SMU68_RS05725

27. 2-Amino-4-Hydroxy-6- (Erythro-1, 2, 3-Trihydroxypropyl) Dihydropteridine Triphosphate 7, 8-8, 9-Dihydrolase, EC 3.5.4.16
   7,8-dihydroneopterin 3-triphosphate(4-) + H2O => 2,5-Diamino-6-(5-triphosphoryl-3,4-trihydroxy-2-oxopentyl)- amino-4-oxopyrimidine  (cytosol)
   Genes: SMU68_RS05725

Genes: SMU68_RS05340, WP_002285295.1, WP_002285037.1, SMU68_RS05095, WP_002285253.1, WP_002261929.1, WP_002285568.1, SMU68_RS05635, I6L88_RS04590, SMU68_RS07920, SMU68_RS05720, folB, SMU68_RS05735, SMU68_RS05730, WP_002268764.1, WP_002285247.1, SMU68_RS01875, WP_002285578.1, SMU68_RS02075, I6L88_RS07430, I6L88_RS03365, WP_002269257.1, SMU68_RS01575, SMU68_RS05740, SMU68_RS08085, SMU68_RS03175, SMU68_RS05725

Subsystem: Folate metabolism